A KEGG organism pathway
Organism: Spiroplasma mirum ATCC 29335 (Prokaryotes > Bacteria > Mycoplasmatota > Spiroplasma)
Projected from a reference pathway through KEGG orthologs, so not all of it need apply to this organism.

[Reactions]
* L-Tyrosine => L-Tyrosyl-tRNA(Tyr). ATP + L-Tyrosine + tRNA(Tyr) <=> AMP + Diphosphate + L-Tyrosyl-tRNA(Tyr) (R02918, EC 6.1.1.1). Catalysed by tyrosyl-tRNA synthetase: yarS (SMM_1045).
* L-Alanine => L-Alanyl-tRNA. ATP + L-Alanine + tRNA(Ala) <=> AMP + Diphosphate + L-Alanyl-tRNA (R03038, EC 6.1.1.7). Catalysed by alanyl-tRNA synthetase: aarS (SMM_0518).
* L-Arginine => L-Arginyl-tRNA(Arg). ATP + L-Arginine + tRNA(Arg) <=> AMP + Diphosphate + L-Arginyl-tRNA(Arg) (R03646, EC 6.1.1.19). Catalysed by arginyl-tRNA synthetase: SMM_0874.
* L-Asparagine => L-Asparaginyl-tRNA(Asn). ATP + L-Asparagine + tRNA(Asn) <=> AMP + Diphosphate + L-Asparaginyl-tRNA(Asn) (R03648, EC 6.1.1.22). Catalysed by asparaginyl-tRNA synthetase: narS (SMM_0315).
* L-Asparaginyl-tRNA(Asn) => L-Aspartyl-tRNA(Asn). L-Asparaginyl-tRNA(Asn) + L-Glutamate + Orthophosphate + ADP <=> L-Aspartyl-tRNA(Asn) + L-Glutamine + ATP + H2O (R04212, EC 6.3.5.6). Catalysed by aspartyl-tRNA(Asn)/glutamyl-tRNA(Gln) amidotransferase subunit A: gatA (SMM_1072); aspartyl-tRNA(Asn)/glutamyl-tRNA(Gln) amidotransferase subunit B: gatB (SMM_1071); aspartyl-tRNA(Asn)/glutamyl-tRNA(Gln) amidotransferase subunit C: gatC (SMM_1073).
* L-Cysteine => L-Cysteinyl-tRNA(Cys). ATP + L-Cysteine + tRNA(Cys) <=> AMP + Diphosphate + L-Cysteinyl-tRNA(Cys) (R03650, EC 6.1.1.16). Catalysed by cysteinyl-tRNA synthetase: carS (SMM_0188).
* L-Glutamate => L-Glutamyl-tRNA(Gln). ATP + L-Glutamate + tRNA(Gln) <=> AMP + Diphosphate + L-Glutamyl-tRNA(Gln) (R03651, EC 6.1.1.24). Catalysed by nondiscriminating glutamyl-tRNA synthetase: earS (SMM_0215).
* Glutaminyl-tRNA => L-Glutamyl-tRNA(Gln). Glutaminyl-tRNA + L-Glutamate + Orthophosphate + ADP <=> L-Glutamyl-tRNA(Gln) + L-Glutamine + ATP + H2O (R03905, EC 6.3.5.7). Catalysed by aspartyl-tRNA(Asn)/glutamyl-tRNA(Gln) amidotransferase subunit A: gatA; aspartyl-tRNA(Asn)/glutamyl-tRNA(Gln) amidotransferase subunit B: gatB; aspartyl-tRNA(Asn)/glutamyl-tRNA(Gln) amidotransferase subunit C: gatC.
* Glycine => Glycyl-tRNA(Gly). ATP + Glycine + tRNA(Gly) <=> AMP + Diphosphate + Glycyl-tRNA(Gly) (R03654, EC 6.1.1.14). Catalysed by glycyl-tRNA synthetase: garS (SMM_0818).
* L-Histidine => L-Histidyl-tRNA(His). ATP + L-Histidine + tRNA(His) <=> AMP + Diphosphate + L-Histidyl-tRNA(His) (R03655, EC 6.1.1.21). Catalysed by histidyl-tRNA synthetase: harS (SMM_0560).
* L-Isoleucine => L-Isoleucyl-tRNA(Ile). ATP + L-Isoleucine + tRNA(Ile) <=> AMP + Diphosphate + L-Isoleucyl-tRNA(Ile) (R03656, EC 6.1.1.5). Catalysed by isoleucyl-tRNA synthetase: SMM_0704.
* L-Leucine => L-Leucyl-tRNA. ATP + L-Leucine + tRNA(Leu) <=> AMP + Diphosphate + L-Leucyl-tRNA (R03657, EC 6.1.1.4). Catalysed by leucyl-tRNA synthetase: SMM_0177.
* L-Lysine => L-Lysyl-tRNA. ATP + L-Lysine + tRNA(Lys) <=> AMP + Diphosphate + L-Lysyl-tRNA (R03658, EC 6.1.1.6). Catalysed by lysyl-tRNA synthetase, class II: karS (SMM_0029).
* L-Methionine => L-Methionyl-tRNA. ATP + L-Methionine + tRNA(Met) <=> AMP + Diphosphate + L-Methionyl-tRNA (R03659, EC 6.1.1.10). Catalysed by methionyl-tRNA synthetase: marS (SMM_0186).
* L-Methionyl-tRNA + 10-Formyltetrahydrofolate <=> Tetrahydrofolate + N-Formylmethionyl-tRNA (R03940, EC 2.1.2.9). Catalysed by methionyl-tRNA formyltransferase: fmt (SMM_0451).
* L-Phenylalanine => L-Phenylalanyl-tRNA(Phe). ATP + L-Phenylalanine + tRNA(Phe) <=> AMP + Diphosphate + L-Phenylalanyl-tRNA(Phe) (R03660, EC 6.1.1.20). Catalysed by phenylalanyl-tRNA synthetase alpha chain: SMM_0719; phenylalanyl-tRNA synthetase beta chain: SMM_0718.
* L-Proline => L-Prolyl-tRNA(Pro). ATP + L-Proline + tRNA(Pro) <=> AMP + Diphosphate + L-Prolyl-tRNA(Pro) (R03661, EC 6.1.1.15). Catalysed by prolyl-tRNA synthetase: parS (SMM_1061).
* L-Serine => L-Seryl-tRNA(Ser). ATP + L-Serine + tRNA(Ser) <=> AMP + Diphosphate + L-Seryl-tRNA(Ser) (R03662, EC 6.1.1.11). Catalysed by seryl-tRNA synthetase: sarS (SMM_0005).
* L-Threonine => L-Threonyl-tRNA(Thr). ATP + L-Threonine + tRNA(Thr) <=> AMP + Diphosphate + L-Threonyl-tRNA(Thr) (R03663, EC 6.1.1.3). Catalysed by threonyl-tRNA synthetase: SMM_0691.
* L-Tryptophan => L-Tryptophanyl-tRNA(Trp). ATP + L-Tryptophan + tRNA(Trp) <=> AMP + Diphosphate + L-Tryptophanyl-tRNA(Trp) (R03664, EC 6.1.1.2). Catalysed by tryptophanyl-tRNA synthetase: warS (SMM_0931).
* L-Valine => L-Valyl-tRNA(Val). ATP + L-Valine + tRNA(Val) <=> AMP + Diphosphate + L-Valyl-tRNA(Val) (R03665, EC 6.1.1.9). Catalysed by valyl-tRNA synthetase: varS (SMM_0418).
* L-Aspartate => L-Aspartyl-tRNA(Asp). tRNA(Asp) + L-Aspartate + ATP <=> L-Aspartyl-tRNA(Asp) + Diphosphate + AMP (R05577, EC 6.1.1.12). Catalysed by aspartyl-tRNA synthetase: darS (SMM_0561).
* L-Glutamate => L-Glutamyl-tRNA(Glu). tRNA(Glu) + L-Glutamate + ATP <=> L-Glutamyl-tRNA(Glu) + Diphosphate + AMP (R05578, EC 6.1.1.24). Catalysed by nondiscriminating glutamyl-tRNA synthetase: earS.
* L-Serine => L-Seryl-tRNA(Sec). ATP + L-Serine + tRNA(Sec) <=> AMP + Diphosphate + L-Seryl-tRNA(Sec) (R08218, EC 6.1.1.11). Catalysed by seryl-tRNA synthetase: sarS.

[Other genes on the map]
* SMM_t09: tRNA-Ala [K14218]
* SMM_t25: tRNA-Ala [K14218]
* SMM_t10: tRNA-Arg [K14219]
* SMM_t27: tRNA-Arg [K14219]
* SMM_t02: tRNA-Asn [K14220]
* SMM_t20: tRNA-Asp [K14221]
* SMM_t28: tRNA-Cys [K14222]
* SMM_t15: tRNA-Gln [K14223]
* SMM_t11: tRNA-Gln [K14223]
* SMM_t03: tRNA-Glu [K14224]
* SMM_t12: tRNA-Gly [K14225]
* SMM_t01: tRNA-His [K14226]
* SMM_t08: tRNA-Ile [K14227]
* SMM_t13: tRNA-Leu [K14228]
* SMM_t29: tRNA-Leu [K14228]
* SMM_t07: tRNA-Leu [K14228]
* SMM_t06: tRNA-Lys [K14229]
* SMM_t14: tRNA-Lys [K14229]
* SMM_t24: tRNA-Met [K14230]
* SMM_t21: tRNA-Met [K14230]
* SMM_t23: tRNA-Met [K14230]
* SMM_t19: tRNA-Phe [K14231]
* SMM_t26: tRNA-Pro [K14232]
* SMM_t30: tRNA-Ser [K14233]
* SMM_t22: tRNA-Ser [K14233]
* SMM_t33: tRNA-Ser [K14233]
* SMM_t17: tRNA-Thr [K14234]
* SMM_t05: tRNA-Thr [K14234]
* SMM_t31: tRNA-Trp [K14235]
* SMM_t16: tRNA-Tyr [K14236]
* SMM_t04: tRNA-Val [K14237]
* SMM_t18: tRNA-Val [K14237]
* SMM_t32: tRNA-Trp [K14238]

This pathway is Aminoacyl-tRNA biosynthesis - Spiroplasma mirum ATCC 29335.
KEGG pathway smir00970
Class: Genetic Information Processing > Translation
